crotonate fermentation (to acetate and cyclohexane carboxylate) in an organism or community that the file does not name
Subsystem of Generated from BioCyc Pathway/Genome Database (SystemsBioinformatics/pub-data), a genome-scale metabolic model of an organism or community that the file does not name. It holds 10 reactions.
The model file names no subsystems; reactions are grouped by the subsystem or pathway that their identifiers have in BiGG, VMH, KEGG or MetaCyc, so a group may be only a fragment of its pathway.

1. rxn03872
   3-hydroxypimeloyl-CoA + H+ → 2-hydroxy-6-oxocyclohexane-1-carbonyl-CoA + H2O  (CCO-CYTOSOL)

2. 6-oxocyclohex-1-ene-1-carbonyl-CoA hydro-lyase (2-hydroxy-6-oxocyclohexane-1-carbonyl-CoA-forming)
   2-hydroxy-6-oxocyclohexane-1-carbonyl-CoA → 6-oxocyclohex-1-ene-1-carbonyl-CoA + H2O  (CCO-CYTOSOL)

3. rxn03863, EC 1.1.1.368
   6-hydroxycyclohex-1-ene-1-carbonyl-CoA + NAD+ ⇌ H+ + 6-oxocyclohex-1-ene-1-carbonyl-CoA + NADH  (CCO-CYTOSOL)

4. RXN-15010, EC 3.1.2.-
   cyclohexane-1-carbonyl-CoA + H2O → cyclohexane-1-carboxylate + coenzyme A + H+  (CCO-CYTOSOL)

5. 1.1.1.259-RXN
   3-hydroxypimeloyl-CoA + NAD+ ⇌ H+ + NADH + 3-oxopimeloyl-CoA  (CCO-CYTOSOL)

6. dicarboxylate 3oxoacyl-coa thiolase (c7:0), EC 2.3.1.-
   3-oxopimeloyl-CoA + coenzyme A ⇌ glutaryl-CoA + acetyl-CoA  (CCO-CYTOSOL)

7. RXN-15008, EC 2.8.3.-
   acetyl-CoA + crotonate → acetate + crotonyl-CoA  (CCO-CYTOSOL)

8. 4.2.1.100-RXN
   6-hydroxycyclohex-1-ene-1-carbonyl-CoA ⇌ cyclohex-1,5-diene-1-carbonyl-CoA + H2O  (CCO-CYTOSOL)

9. R265-RXN, EC 1.3.8.10
   cyclohex-1-ene-1-carbonyl-CoA + an oxidized electron-transfer flavoprotein + H+ ⇌ cyclohex-1,5-diene-1-carbonyl-CoA + a reduced electron-transfer flavoprotein  (CCO-CYTOSOL)

10. R282-RXN, EC 1.3.8.11
   cyclohexane-1-carbonyl-CoA + an oxidized electron-transfer flavoprotein + H+ ⇌ cyclohex-1-ene-1-carbonyl-CoA + a reduced electron-transfer flavoprotein  (CCO-CYTOSOL)